# Cardiolipin Biosynthesis CL(8:0/12:0/18:0/21:0) (SMP0227146)

Organism: Homo sapiens
Category: Metabolite Pathway / Metabolic

## Summary
Cardiolipin (CL) is an important component of the inner mitochondrial membrane where it constitutes about 20% of the total lipid composition. It is essential for the optimal function of numerous enzymes that are involved in mitochondrial energy metabolism (Wikipedia). Cardiolipin biosynthesis occurs mainly in the mitochondria, but there also exists an alternative synthesis route for CDP-diacylglycerol that takes place in the endoplasmic reticulum. This second route may supplement this pathway. All membrane-localized enzymes are coloured dark green in the image. First, dihydroxyacetone phosphate (or glycerone phosphate) from glycolysis is used by the cytosolic enzyme glycerol-3-phosphate dehydrogenase [NAD(+)] to synthesize sn-glycerol 3-phosphate. Second, the mitochondrial outer membrane enzyme glycerol-3-phosphate acyltransferase esterifies an acyl-group to the sn-1 position of sn-glycerol 3-phosphate to form 1-acyl-sn-glycerol 3-phosphate (lysophosphatidic acid or LPA). Third, the enzyme 1-acyl-sn-glycerol-3-phosphate acyltransferase converts LPA into phosphatidic acid (PA or 1,2-diacyl-sn-glycerol 3-phosphate) by esterifying an acyl-group to the sn-2 position of the glycerol backbone. PA is then transferred to the inner mitochondrial membrane to continue cardiolipin synthesis. Fourth, magnesium-dependent phosphatidate cytidylyltransferase catalyzes the conversion of PA into CDP-diacylglycerol. Fifth, CDP-diacylglycerol--glycerol-3-phosphate 3-phosphatidyltransferase synthesizes phosphatidylglycerophosphate (PGP). Sixth, phosphatidylglycerophosphatase and protein-tyrosine phosphatase dephosphorylates PGP to form phosphatidylglycerol (PG). Last, cardiolipin synthase catalyzes the synthesis of cardiolipin by transferring a phosphatidyl group from a second CDP-diacylglycerol to PG. It requires a divalent metal cation cofactor.

## References
PMID 16678169, PMID 21173190, PMID 22409430, PMID 18238778, PMID 16460752, PMID 24549054, PMID 7772607, PMID 14702039, PMID 17974005